Transport, Inner Membrane in Clostridium acetobutylicum ATCC 824
Subsystem of KBase model GCF_000008765.1, a genome-scale metabolic model of Clostridium acetobutylicum ATCC 824. It holds 33 reactions and 50 genes.
The model file names no subsystems; reactions are grouped by the subsystem or pathway that their identifiers have in BiGG, VMH, KEGG or MetaCyc, so a group may be only a fragment of its pathway.

reaction | equation | compartment | EC | gene rule | PMID
Cob(1)alamin transport via ABC system | H2O [cytosol] + ATP [cytosol] + Cbl [extracellular space] -> ADP [cytosol] + Phosphate [cytosol] + H+ [cytosol] + Cbl [cytosol] | several | 3.6.3.33 | CA_C2441 and CA_C1990 and CA_C2442 and CA_C2443 | -
D-glucosamine transport via PEP:Pyr PTS | Phosphoenolpyruvate [cytosol] + GLUM [extracellular space] <-> Pyruvate [cytosol] + D-Glucosamine phosphate [cytosol] | several | - | CA_C3087 | -
D-fructose transport via PEP:Pyr PTS | Phosphoenolpyruvate [cytosol] + D-Fructose [extracellular space] <-> Pyruvate [cytosol] + D-fructose-1-phosphate [cytosol] | several | - | CA_C3087 and CA_C0233 and CA_C0234 | -
mannitol transport via PEP:Pyr PTS | Phosphoenolpyruvate [cytosol] + D-Mannitol [extracellular space] <-> Pyruvate [cytosol] + D-mannitol-1-phosphate [cytosol] | several | - | CA_C3087 and CA_C0156 and CA_C0154 | -
maltose transport via PEP:Pyr PTS | Phosphoenolpyruvate [cytosol] + Maltose [extracellular space] <-> Pyruvate [cytosol] + maltose-6-phosphate [cytosol] | several | - | CA_C3087 and CA_C0532 and CA_C3425 | -
sucrose transport via PEP:Pyr PTS | Phosphoenolpyruvate [cytosol] + Sucrose [extracellular space] <-> Pyruvate [cytosol] + 6-Phosphosucrose [cytosol] | several | - | CA_C0423 and CA_C3087 | -
Galactitol transport via PEP:Pyr PTS | Phosphoenolpyruvate [cytosol] + Dulcose [extracellular space] <-> Pyruvate [cytosol] + Galactitol 1-phosphate [cytosol] | several | - | CA_C3087 | -
N-Acetyl-D-glucosamine transport via PEP:Pyr PTS | Phosphoenolpyruvate [cytosol] + N-Acetyl-D-glucosamine [extracellular space] <-> Pyruvate [cytosol] + N-Acetyl-D-glucosamine 6-phosphate [cytosol] | several | - | CA_C1353 and CA_C3087 | -
arbutin transport via PEP:Pyr PTS | Phosphoenolpyruvate [cytosol] + Ursin [extracellular space] <-> Pyruvate [cytosol] + Arbutin-6P [cytosol] | several | - | CA_C3087 and CA_C1407 | -
D-sorbitol transport via PEP:Pyr PTS | Phosphoenolpyruvate [cytosol] + Sorbitol [extracellular space] <-> Pyruvate [cytosol] + Sorbitol 6-phosphate [cytosol] | several | - | CA_C3087 | -
D-mannose transport via PEP:Pyr PTS | Phosphoenolpyruvate [cytosol] + D-Mannose [extracellular space] <-> Pyruvate [cytosol] + D-mannose-6-phosphate [cytosol] | several | - | CA_P0068 or (CA_P0066 and CA_C3087 and CA_P0067) | -
D-glucose transport via PEP:Pyr PTS | D-Glucose [extracellular space] + Phosphoenolpyruvate [cytosol] <-> Pyruvate [cytosol] + D-glucose-6-phosphate [cytosol] | several | - | (CA_C1354 and CA_C3427 and CA_C0570 and CA_C2995) or (CA_C2995 and CA_C1354 and CA_C3427 and CA_C3087 and CA_C0570) or (CA_C0532 and CA_C3425) | -
trehalose transport via PEP:Pyr PTS | Phosphoenolpyruvate [cytosol] + TRHL [extracellular space] <-> Pyruvate [cytosol] + Trehalose 6-phosphate [cytosol] | several | - | CA_C3087 | -
ATP phosphohydrolase (glycerol-3-phosphate-importing) | H2O [cytosol] + ATP [cytosol] + Glycerol-3-phosphate [extracellular space] -> ADP [cytosol] + Phosphate [cytosol] + H+ [cytosol] + Glycerol-3-phosphate [cytosol] | several | 3.6.3.20, 7.6.2.j | CA_C0429 or CA_C0428 or CA_C0427 | -
L-idonate transport via proton symport, reversible | H+ [extracellular space] + L-Idonate [extracellular space] <-> H+ [cytosol] + L-Idonate [cytosol] | several | 3.6.3.- | CA_C3605 | -
L-arabinose transport via proton symport | H+ [extracellular space] + L-Arabinose [extracellular space] <-> H+ [cytosol] + L-Arabinose [cytosol] | several | - | CA_C1339 and CA_C1345 | -
D-gluconate transport via proton symport, reversible | H+ [extracellular space] + GLCN [extracellular space] <-> H+ [cytosol] + GLCN [cytosol] | several | - | CA_C3605 | -
nonpolar-amino-acid-transporting ATPase | H2O [cytosol] + ATP [cytosol] + L-Methionine [extracellular space] -> ADP [cytosol] + Phosphate [cytosol] + L-Methionine [cytosol] + H+ [cytosol] | several | 3.6.3.22 | CA_C0986 and CA_C0985 | -
choline transport via ABC system | H2O [cytosol] + ATP [cytosol] + Choline [extracellular space] -> ADP [cytosol] + Phosphate [cytosol] + H+ [cytosol] + Choline [cytosol] | several | - | CA_C2850 | -
spermidine transport via ABC system | H2O [cytosol] + ATP [cytosol] + Spermidine [extracellular space] -> ADP [cytosol] + Phosphate [cytosol] + H+ [cytosol] + Spermidine [cytosol] | several | 3.6.3.31 | CA_C0839 and CA_C0837 and CA_C0840 and CA_C0838 | -
D-xylose transport in via proton symport | H+ [extracellular space] + Xylose [extracellular space] <-> H+ [cytosol] + Xylose [cytosol] | several | - | (CA_C1339 and CA_C1345) or (CA_C3451 and CA_C3422) | -
D-methionine transport via ABC system | H2O [cytosol] + ATP [cytosol] + D-Methionine [extracellular space] -> ADP [cytosol] + Phosphate [cytosol] + H+ [cytosol] + D-Methionine [cytosol] | several | 7.4.2.j | CA_C0986 and CA_C0985 | -
putrescine transport via ABC system | H2O [cytosol] + ATP [cytosol] + Putrescine [extracellular space] -> ADP [cytosol] + Phosphate [cytosol] + H+ [cytosol] + Putrescine [cytosol] | several | 3.6.3.31 | CA_C0839 and CA_C0837 and CA_C0840 and CA_C0838 | -
L-arabinose transport via ABC system | H2O [cytosol] + ATP [cytosol] + L-Arabinose [extracellular space] -> ADP [cytosol] + Phosphate [cytosol] + H+ [cytosol] + L-Arabinose [cytosol] | several | - | (CA_C3670 and CA_C3671 and CA_C3672) or CA_C3237 | -
D-galactose transport in via proton symport | H+ [extracellular space] + Galactose [extracellular space] <-> H+ [cytosol] + Galactose [cytosol] | several | - | CA_C1339 and CA_C1345 | -
Maltose-ABC transport | H2O [cytosol] + ATP [cytosol] + Maltose [extracellular space] -> ADP [cytosol] + Phosphate [cytosol] + H+ [cytosol] + Maltose [cytosol] | several | 3.6.3.18, 3.6.3.19, 3.A.1.1.- | (CA_C3670 and CA_C3671 and CA_C3672) or CA_C3237 | -
Glycine betaine transport via ABC system | H2O [cytosol] + ATP [cytosol] + BET [extracellular space] -> ADP [cytosol] + Phosphate [cytosol] + H+ [cytosol] + BET [cytosol] | several | 3.A.1.12.- | CA_C1475 or (CA_C1474 and CA_C2849) | -
nonpolar-amino-acid-transporting ATPase | H2O [cytosol] + ATP [cytosol] + L-Proline [extracellular space] -> ADP [cytosol] + Phosphate [cytosol] + H+ [cytosol] + L-Proline [cytosol] | several | 3.6.3.22 | CA_C1475 or (CA_C1474 and CA_C2849) | -
manganese transport in via proton symport | Mn2+ [extracellular space] + H+ [extracellular space] -> Mn2+ [cytosol] + H+ [cytosol] | several | 2.A.55.-.- | CA_P0063 and CA_C3329 and CA_C0685 and CA_C0628 | -
Carnitine-ABC transport | H2O [cytosol] + ATP [cytosol] + Carnitine [extracellular space] -> ADP [cytosol] + Phosphate [cytosol] + H+ [cytosol] + Carnitine [cytosol] | several | - | CA_C2850 | -
ATP phosphohydrolase (polar-amino-acid-importing) | H2O [cytosol] + ATP [cytosol] + L-Glutamine [extracellular space] -> ADP [cytosol] + Phosphate [cytosol] + L-Glutamine [cytosol] + H+ [cytosol] | several | 3.6.3.21, 7.4.2.1 | CA_C0111 and CA_C0112 | -
Lactose transport via proton symport | H+ [extracellular space] + LACT [extracellular space] <-> H+ [cytosol] + LACT [cytosol] | several | - | CA_C1530 | -
D-Glucose-ABC transport | H2O [cytosol] + ATP [cytosol] + D-Glucose [extracellular space] -> ADP [cytosol] + Phosphate [cytosol] + D-Glucose [cytosol] + H+ [cytosol] | several | 7.5.2.- | (CA_C3670 and CA_C3671 and CA_C3672) or CA_C3237 | -